# Cardiolipin Biosynthesis CL(a-13:0/i-21:0/i-12:0/a-25:0) (SMP0048268, PW049174)

Organism: Homo sapiens
Category: Disease

## Summary
Cardiolipin (CL) is an important component of the inner mitochondrial membrane where it constitutes about 20% of the total lipid composition. It is essential for the optimal function of numerous enzymes that are involved in mitochondrial energy metabolism. (Wikipedia) Cardiolipin biosynthesis occurs mainly in the mitochondria, but there also exists an alternative synthesis route for CDP-diacylglycerol that takes place in the endoplasmic reticulum. This second route may supplement this pathway. All membrane-localized enzymes are coloured dark green in the image. First, dihydroxyacetone phosphate (or glycerone phosphate) from glycolysis is used by the cytosolic enzyme glycerol-3-phosphate dehydrogenase [NAD(+)] to synthesize sn-glycerol 3-phosphate. Second, the mitochondrial outer membrane enzyme glycerol-3-phosphate acyltransferase esterifies an acyl-group to the sn-1 position of sn-glycerol 3-phosphate to form 1-acyl-sn-glycerol 3-phosphate (lysophosphatidic acid or LPA). Third, the enzyme 1-acyl-sn-glycerol-3-phosphate acyltransferase converts LPA into phosphatidic acid (PA or 1,2-diacyl-sn-glycerol 3-phosphate) by esterifying an acyl-group to the sn-2 position of the glycerol backbone. PA is then transferred to the inner mitochondrial membrane to continue cardiolipin synthesis. Fourth, magnesium-dependent phosphatidate cytidylyltransferase catalyzes the conversion of PA into CDP-diacylglycerol. Fifth, CDP-diacylglycerol--glycerol-3-phosphate 3-phosphatidyltransferase synthesizes phosphatidylglycerophosphate (PGP). Sixth, phosphatidylglycerophosphatase and protein-tyrosine phosphatase dephosphorylates PGP to form phosphatidylglycerol (PG). Last, cardiolipin synthase catalyzes the synthesis of cardiolipin by transferring a phosphatidyl group from a second CDP-diacylglycerol to PG. It requires a divalent metal cation cofactor. Newly synthesized cardiolipins undergo remodeling, a process carried out by the enzyme tafazzin. A mutated tafazzin gene disrupts this post-synthetic remodeling and causes Barth syndrome (BTHS), an X-linked human disease (PMID: 16973164). BTHS patients seem to lack acyl specificity and consequently, many potential cardiolipin species can exist (PMID: 16226238).

## Steps
1. NADH + Dihydroxyacetone phosphate + Hydrogen Ion => NAD + Glycerol 3-phosphate; catalyst: Glycerol-3-phosphate dehydrogenase [NAD(+)], cytoplasmic (GPD1)
2. Anteisotridecanoyl-CoA + Glycerol 3-phosphate => Coenzyme A + LPA(a-13:0/0:0); catalyst: Glycerol-3-phosphate acyltransferase 1, mitochondrial (GPAM)
3. Isoheneicosanoyl-CoA + LPA(a-13:0/0:0) => Coenzyme A + PA(a-13:0/i-21:0); catalyst: 1-acyl-sn-glycerol-3-phosphate acyltransferase epsilon (AGPAT5)
4. Cytidine triphosphate + PA(a-13:0/i-21:0) => CDP-DG(a-13:0/i-21:0) + Pyrophosphate; catalyst: Phosphatidate cytidylyltransferase 2 (CDS2); EC 2.7.7.41
5. CDP-DG(a-13:0/i-21:0) + Glycerol 3-phosphate => Cytidine monophosphate + PGP(a-13:0/i-21:0); catalyst: CDP-diacylglycerol--glycerol-3-phosphate 3-phosphatidyltransferase, mitochondrial (PGS1); EC 2.7.8.5
6. PGP(a-13:0/i-21:0) + Water => PG(a-13:0/i-21:0) + Phosphate; catalyst: Phosphatidylglycerophosphatase and protein-tyrosine phosphatase 1 (PTPMT1)
7. PG(a-13:0/i-21:0) + CDP-DG(i-12:0/a-25:0) => Cytidine monophosphate + CL(a-13:0/i-21:0/i-12:0/a-25:0); catalyst: Cardiolipin synthase (CRLS1)

## Linked pathways
Glycolysis via Dihydroxyacetone phosphate

## Proteins
Phosphatidate cytidylyltransferase 2 (CDS2, O95674); Cardiolipin synthase (CRLS1, Q9UJA2); CDP-diacylglycerol--glycerol-3-phosphate 3-phosphatidyltransferase, mitochondrial (PGS1, Q32NB8); Glycerol-3-phosphate acyltransferase 1, mitochondrial (GPAM, Q9HCL2); Glycerol-3-phosphate dehydrogenase [NAD(+)], cytoplasmic (GPD1, P21695); Phosphatidylglycerophosphatase and protein-tyrosine phosphatase 1 (PTPMT1, Q8WUK0); 1-acyl-sn-glycerol-3-phosphate acyltransferase epsilon (AGPAT5, Q9NUQ2)

## Metabolites
Anteisotridecanoyl-CoA; CDP-DG(a-13:0/i-21:0); CDP-DG(i-12:0/a-25:0); CL(a-13:0/i-21:0/i-12:0/a-25:0); Coenzyme A; Cytidine monophosphate; Cytidine triphosphate; Dihydroxyacetone phosphate; Glycerol 3-phosphate; Hydrogen Ion; Isoheneicosanoyl-CoA; LPA(a-13:0/0:0); NAD; NADH; PA(a-13:0/i-21:0); PG(a-13:0/i-21:0); PGP(a-13:0/i-21:0); Phosphate; Pyrophosphate; Water

## References
PMID 16678169, PMID 21173190, PMID 22409430, PMID 18238778, PMID 16460752, PMID 24549054, PMID 7772607, PMID 14702039, PMID 17974005